One subsystem of Gut microbiome atlas model msp_0555, a genome-scale metabolic model of [Subdoligranulum] sp. CAG:314 & CIM:MAG 76 (metagenomic species pangenome msp_0555): 11 reactions.
The model file names no subsystems; reactions are grouped by the subsystem or pathway that their identifiers have in BiGG, VMH, KEGG or MetaCyc, so a group may be only a fragment of its pathway.

1. Acetyl-CoA:acetyl-CoA C-acetyltransferase, EC 2.3.1.16, 2.3.1.9
   CoA + Acetoacetyl-CoA → 2 Acetyl-CoA  (cytosol)

2. Palmitoyl-CoA:oxygen 2-oxidoreductase, EC 1.3.3.6, 1.3.99.3, 1.3.99.13, 1.3.99.-
   FADH2 + (2E)-Hexadecenoyl-CoA → FAD + Palmitoyl-CoA  (cytosol)

3. (S)-3-Hydroxybutanoyl-CoA:NAD+ oxidoreductase, EC 1.1.1.35, 1.1.1.211
   NADH + H+ + Acetoacetyl-CoA → NAD + (S)-3-Hydroxybutyryl-CoA  (cytosol)

4. (S)-3-Hydroxybutanoyl-CoA hydro-lyase, EC 4.2.1.17
   (S)-3-Hydroxybutyryl-CoA ⇌ H2O + Crotonyl-CoA  (cytosol)

5. Butanoyl-CoA:oxygen 2-oxidoreductase, EC 1.3.3.6, 1.3.99.2, 1.3.99.3, 1.3.99.-
   Crotonyl-CoA + FADH2 → FAD + Butyryl-CoA  (cytosol)

6. Octanoyl-CoA:oxygen 2-oxidoreductase, EC 1.3.3.6, 1.3.99.3, 1.3.99.13, 1.3.99.-
   FADH2 + (2E)-Octenoyl-CoA → FAD + Octanoyl-CoA  (cytosol)

7. Lauroyl-CoA:(acceptor) 2,3-oxidoreductase, EC 1.3.3.6, 1.3.99.3, 1.3.99.13, 1.3.99.-
   FADH2 + (2E)-Dodecenoyl-CoA → FAD + Lauroyl-CoA  (cytosol)

8. Tetradecanoyl-CoA:(acceptor) 2,3-oxidoreductase, EC 1.3.3.6, 1.3.99.3, 1.3.99.13, 1.3.99.-
   FADH2 + (2E)-Tetradecenoyl-CoA → FAD + Myristoyl-CoA  (cytosol)

9. Hexanoyl-CoA:(acceptor) 2,3-oxidoreductase, EC 1.3.3.6, 1.3.99.2, 1.3.99.3, 1.3.99.13, 1.3.99.-
   FADH2 + (2E)-Hexenoyl-CoA → FAD + Hexanoyl-CoA  (cytosol)

10. Decanoyl-CoA:(acceptor) 2,3-oxidoreductase, EC 1.3.3.6, 1.3.99.3, 1.3.99.13, 1.3.99.-
   FADH2 + (2E)-Decenoyl-CoA → FAD + Decanoyl-CoA  (cytosol)

11. primary_alcohol:NAD+ oxidoreductase, EC 1.1.1.1, 1.1.1.71
   NADH + H+ + RCHO → NAD + 1-Alcohol  (cytosol)

Subsystem: Fatty Acid Degradation